# Cardiolipin Biosynthesis CL(15:0/15:0/i-22:0/23:0) (SMP0279033)

Organism: Mus musculus
Category: Metabolite Pathway / Metabolic

## Summary
Cardiolipin (CL) is an important component of the inner mitochondrial membrane where it constitutes about 20% of the total lipid composition. It is essential for the optimal function of numerous enzymes that are involved in mitochondrial energy metabolism (Wikipedia). Cardiolipin biosynthesis occurs mainly in the mitochondria, but there also exists an alternative synthesis route for CDP-diacylglycerol that takes place in the endoplasmic reticulum. This second route may supplement this pathway. All membrane-localized enzymes are coloured dark green in the image. First, dihydroxyacetone phosphate (or glycerone phosphate) from glycolysis is used by the cytosolic enzyme glycerol-3-phosphate dehydrogenase [NAD(+)] to synthesize sn-glycerol 3-phosphate. Second, the mitochondrial outer membrane enzyme glycerol-3-phosphate acyltransferase esterifies an acyl-group to the sn-1 position of sn-glycerol 3-phosphate to form 1-acyl-sn-glycerol 3-phosphate (lysophosphatidic acid or LPA). Third, the enzyme 1-acyl-sn-glycerol-3-phosphate acyltransferase converts LPA into phosphatidic acid (PA or 1,2-diacyl-sn-glycerol 3-phosphate) by esterifying an acyl-group to the sn-2 position of the glycerol backbone. PA is then transferred to the inner mitochondrial membrane to continue cardiolipin synthesis. Fourth, magnesium-dependent phosphatidate cytidylyltransferase catalyzes the conversion of PA into CDP-diacylglycerol. Fifth, CDP-diacylglycerol--glycerol-3-phosphate 3-phosphatidyltransferase synthesizes phosphatidylglycerophosphate (PGP). Sixth, phosphatidylglycerophosphatase and protein-tyrosine phosphatase dephosphorylates PGP to form phosphatidylglycerol (PG). Last, cardiolipin synthase catalyzes the synthesis of cardiolipin by transferring a phosphatidyl group from a second CDP-diacylglycerol to PG. It requires a divalent metal cation cofactor.

## References
PMID 3027100, PMID 3755721, PMID 3015943, PMID 1721057, PMID 16682971, PMID 16141072